AGORA2 Helicobacter pylori HP260AFii: Glycine, serine, alanine, and threonine metabolism
Organism: Helicobacter pylori HP260AFii
15 reactions and 16 genes.
Reactions are grouped by the subsystem they have in other AGORA2 strains.

- O-Acetyl-L-serine + Pyrazole ⇌ Acetate + beta-Pyrazol-1-ylalanine + H+ in the cytoplasm. O3-acetyl-L-serine:pyrazole 1-(2-amino-2-carboxyethyl)transferase, encoded by WP_001951909.1.
- L-2-amino-3-oxobutanoic acid + H+ → ammonioacetone + CO2 in the cytoplasm. L-2-amino-3-oxobutanoate decarboxylation (spontaneous) (EC 1.1.1.381), encoded by HMPREF1449_RS04825.
- L-aspartate + ATP → 4-Phospho-L-aspartate + ADP in the cytoplasm. aspartate kinase, irreversible, encoded by 1159077.3.1428.peg.
- L-Aspartate 4-semialdehyde + NADP+ + phosphate ⇌ 4-Phospho-L-aspartate + H+ + NADPH in the cytoplasm. aspartate-semialdehyde dehydrogenase (EC 1.2.1.11), encoded by 1159077.3.1391_2.peg.
- Choline + NAD+ → betaine aldehyde + H+ + NADH in the cytoplasm. choline dehydrogenase (EC 1.1.1.-, 1.1.1.1), encoded by HMPREF1449_RS09240 or HMPREF1449_RS09660.
- L-homoserine + NAD+ ⇌ L-Aspartate 4-semialdehyde + H+ + NADH in the cytoplasm. homoserine dehydrogenase (NADH) (EC 1.1.1.3), encoded by 1159077.3.173.peg.
- L-homoserine + NADP+ ⇌ L-Aspartate 4-semialdehyde + H+ + NADPH in the cytoplasm. homoserine dehydrogenase (NADPH) (EC 1.1.1.3), encoded by 1159077.3.173.peg.
- ATP + L-homoserine → ADP + H+ + O-phosphonato-L-homoserine(2-) in the cytoplasm. homoserine kinase (EC 2.7.1.39), encoded by 1159077.3.431_6.peg.
- H2O + O-phosphonato-L-homoserine(2-) → phosphate + L-threonine in the cytoplasm. Threonine Synthase (EC 4.2.3.1), encoded by 1159077.3.972.peg.
- H2O + H+ + O-Carbamoyl-L-serine ⇌ CO2 + 2 Ammonium + Pyruvate in the cytoplasm. O-carbamoyl-L-serine ammonia-lyase (decarboxylating; pyruvate-forming), encoded by WP_001935034.1.
- 3-Phospho-D-glycerate + NAD+ ⇌ 3-phosphonatooxypyruvate(3-) + H+ + NADH in the cytoplasm. 3-Phospho-D-glycerateNAD+ 2-oxidoreductase (EC 1.1.1.95), encoded by 1159077.3.248.peg or 1159077.3.974.peg.
- 3-phosphonatooxypyruvate(3-) + L-glutamate → 2-Oxoglutarate + O-Phospho-L-serine in the cytoplasm. Phosphoserine Transaminase (EC 2.6.1.52), encoded by 1159077.3.809_2.peg.
- H2O + O-Phospho-L-serine → phosphate + L-serine in the cytoplasm. Phosphoserine Phosphatase (L-Serine) (EC 3.1.3.3), encoded by 1159077.3.866_4.peg.
- Hydrogen sulfide + L-serine → L-cysteine + H2O in the cytoplasm. L-Serine hydro-lyase (adding homocysteine), encoded by HMPREF1449_RS03385.
- L-serine + 5,6,7,8-Tetrahydrofolate ⇌ Glycine + H2O + 5,10-Methylenetetrahydrofolate in the cytoplasm. Glycine Hydroxymethyltransferase, Reversible (EC 2.1.2.1), encoded by 1159077.3.1320.peg.